# Biosynthesis of secondary metabolites - Microcystis panniformis (part 3 of 3)
KEGG pathway mpk01110
Organism: Microcystis panniformis (Prokaryotes > Bacteria > Cyanobacteriota > Microcystis)
The steps and any description are KEGG's general ones. This genome's genes are matched to them by orthology.

Further reactions
* 2-Phospho-D-glycerate <=> Phosphoenolpyruvate. 2-Phospho-D-glycerate <=> Phosphoenolpyruvate + H2O (R00658, EC 4.2.1.11). Catalysed by enolase 1/2/3: VL20_5725.
* 2-Phospho-D-glycerate <=> 3-Phospho-D-glycerate (R01518, EC 5.4.2.11, 5.4.2.12). Catalysed by 2,3-bisphosphoglycerate-dependent phosphoglycerate mutase: VL20_406; 2,3-bisphosphoglycerate-independent phosphoglycerate mutase: VL20_6083.
* Ammonia <=> L-Glutamine. L-Glutamine + H2O <=> L-Glutamate + Ammonia (R00256, EC 3.5.1.2, 6.3.5.5). Catalysed by glutaminase: VL20_2463, VL20_4785; carbamoyl-phosphate synthase small subunit: VL20_5222; phosphoribosylformylglycinamidine synthase subunit PurQ / glutaminase: VL20_946.
* L-Proline <=> (S)-1-Pyrroline-5-carboxylate. L-Proline + NAD+ <=> (S)-1-Pyrroline-5-carboxylate + NADH + H+ (R01248, EC 1.5.1.2). Catalysed by pyrroline-5-carboxylate reductase: VL20_366.
* L-Proline <=> (S)-1-Pyrroline-5-carboxylate. L-Proline + NADP+ <=> (S)-1-Pyrroline-5-carboxylate + NADPH + H+ (R01251, EC 1.5.1.2). Catalysed by pyrroline-5-carboxylate reductase: VL20_366.
* L-Proline <=> (S)-1-Pyrroline-5-carboxylate. L-Proline + Quinone <=> (S)-1-Pyrroline-5-carboxylate + Hydroquinone (R01253, EC 1.5.5.2). Catalysed by RHH-type transcriptional regulator, proline utilization regulon repressor / proline dehydrogenase / delta 1-pyrroline-5-carboxylate dehydrogenase: VL20_1605.
* Links D-Glyceraldehyde and D-Glycerate. D-Glyceraldehyde + NAD+ + H2O <=> D-Glycerate + NADH + H+ (R01752, EC 1.2.1.3). Catalysed by aldehyde dehydrogenase (NAD+): VL20_6276.
* Links Triacylglycerol and 1,2-Diacyl-sn-glycerol. Triacylglycerol + H2O <=> 1,2-Diacyl-sn-glycerol + Fatty acid (R02250, EC 3.1.1.3). Catalysed by triacylglycerol lipase: VL20_206.
* Phosphatidate <=> CDP-diacylglycerol. CTP + Phosphatidate <=> Diphosphate + CDP-diacylglycerol (R01799, EC 2.7.7.41). Catalysed by phosphatidate cytidylyltransferase: VL20_415.
* Phosphatidate <=> 1-Acyl-sn-glycerol 3-phosphate. Phosphatidate + CoA <=> 1-Acyl-sn-glycerol 3-phosphate + Acyl-CoA (R02241, EC 2.3.1.51). Catalysed by 1-acyl-sn-glycerol-3-phosphate acyltransferase: VL20_5737.
* 1,2-Diacyl-sn-glycerol <=> Phosphatidate. ATP + 1,2-Diacyl-sn-glycerol <=> ADP + Phosphatidate (R02240, EC 2.7.1.107). Catalysed by diacylglycerol kinase (ATP): VL20_2910.
* Links Triacylglycerol and 1,2-Diacyl-sn-glycerol. Triacylglycerol + CoA <=> 1,2-Diacyl-sn-glycerol + Acyl-CoA (R02251, EC 2.3.1.20). Catalysed by diacylglycerol/phytol O-acyltransferase: VL20_3158.
* Links 1,2-Diacyl-sn-glycerol and Sulfoquinovosyldiacylglycerol. UDP-6-sulfoquinovose + 1,2-Diacyl-sn-glycerol <=> Sulfoquinovosyldiacylglycerol + UDP (R06867). Catalysed by sulfoquinovosyltransferase: VL20_1106.
* ADP <=> ATP. ATP + NDP <=> ADP + Nucleoside triphosphate (R00331, EC 2.7.4.6). Catalysed by nucleoside-diphosphate kinase: VL20_245.
* L-Glutamate 5-semialdehyde <=> L-Glutamyl 5-phosphate. L-Glutamate 5-semialdehyde + Orthophosphate + NADP+ <=> L-Glutamyl 5-phosphate + NADPH + H+ (R03313, EC 1.2.1.41). Catalysed by glutamate-5-semialdehyde dehydrogenase: VL20_2975, VL20_6096.
* N-Acetyl-L-glutamate 5-semialdehyde <=> N-Acetyl-L-glutamate 5-phosphate. N-Acetyl-L-glutamate 5-semialdehyde + Orthophosphate + NADP+ <=> N-Acetyl-L-glutamate 5-phosphate + NADPH + H+ (R03443, EC 1.2.1.38). Catalysed by N-acetyl-gamma-glutamyl-phosphate reductase: VL20_4512.
* S-Adenosylmethioninamine + Putrescine <=> Spermidine. S-Adenosylmethioninamine + Putrescine <=> 5'-Methylthioadenosine + Spermidine (R01920, EC 2.5.1.16). Catalysed by spermidine synthase: VL20_217.
* L-Ornithine <=> L-Proline. L-Ornithine <=> L-Proline + Ammonia (R00671, EC 4.3.1.12). Catalysed by arginine dihydrolase / ornithine cyclodeaminase: VL20_2884.
* sn-Glycerol 3-phosphate <=> Glycerone phosphate. sn-Glycerol 3-phosphate + NAD+ <=> Glycerone phosphate + NADH + H+ (R00842, EC 1.1.1.94). Catalysed by glycerol-3-phosphate dehydrogenase (NAD(P)+): VL20_5373.
* sn-Glycerol 3-phosphate <=> Glycerone phosphate. sn-Glycerol 3-phosphate + NADP+ <=> Glycerone phosphate + NADPH + H+ (R00844, EC 1.1.1.94). Catalysed by glycerol-3-phosphate dehydrogenase (NAD(P)+): VL20_5373.
* sn-Glycerol 3-phosphate <=> 1-Acyl-sn-glycerol 3-phosphate. Acyl phosphate + sn-Glycerol 3-phosphate <=> 1-Acyl-sn-glycerol 3-phosphate + Orthophosphate (R12241, EC 2.3.1.275). Catalysed by acyl phosphate:glycerol-3-phosphate acyltransferase: VL20_4142.
* D-Ribulose 5-phosphate <=> D-Xylulose 5-phosphate (R01529, EC 5.1.3.1). Catalysed by ribulose-phosphate 3-epimerase: VL20_2238.
* 3-Methoxy-4-hydroxy-5-polyprenylbenzoate <=> 2-Polyprenyl-6-methoxyphenol. 3-Methoxy-4-hydroxy-5-polyprenylbenzoate <=> 2-Polyprenyl-6-methoxyphenol + CO2 (R08772, EC 4.1.1.130). Catalysed by 4-hydroxy-3-methoxy-5-polyprenylbenzoate decarboxylase: VL20_3664.
* 2-Polyprenyl-6-methoxyphenol <=> 2-Polyprenyl-6-methoxy-1,4-benzoquinone. 2-Polyprenyl-6-methoxyphenol + Oxygen <=> 2-Polyprenyl-6-methoxy-1,4-benzoquinone + H2O (R08773, EC 1.14.13.-). Catalysed by 2-octaprenyl-6-methoxyphenol hydroxylase: VL20_4037.
* D-Fructose 6-phosphate <=> D-Fructose 1,6-bisphosphate. ATP + D-Fructose 6-phosphate <=> ADP + D-Fructose 1,6-bisphosphate (R00756, EC 2.7.1.11). Catalysed by ATP-dependent phosphofructokinase / diphosphate-dependent phosphofructokinase: VL20_1568, VL20_5513.
* D-Fructose 1,6-bisphosphate <=> Glycerone phosphate + D-Glyceraldehyde 3-phosphate (R01068, EC 4.1.2.13). Catalysed by fructose-bisphosphate aldolase, class II: VL20_798.
* D-Glyceraldehyde 3-phosphate <=> Glycerone phosphate (R01015, EC 5.3.1.1). Catalysed by triosephosphate isomerase (TIM): VL20_2381.
* D-Glyceraldehyde 3-phosphate <=> 3-Phospho-D-glyceroyl phosphate. D-Glyceraldehyde 3-phosphate + Orthophosphate + NAD+ <=> 3-Phospho-D-glyceroyl phosphate + NADH + H+ (R01061, EC 1.2.1.12, 1.2.1.59). Catalysed by glyceraldehyde 3-phosphate dehydrogenase (phosphorylating): VL20_5698; glyceraldehyde-3-phosphate dehydrogenase (NAD(P)+) (phosphorylating): VL20_4417.
* D-Glyceraldehyde 3-phosphate <=> 3-Phospho-D-glyceroyl phosphate. D-Glyceraldehyde 3-phosphate + Orthophosphate + NADP+ <=> 3-Phospho-D-glyceroyl phosphate + NADPH + H+ (R01063, EC 1.2.1.59). Catalysed by glyceraldehyde-3-phosphate dehydrogenase (NAD(P)+) (phosphorylating): VL20_4417.
* D-Glyceraldehyde 3-phosphate + D-Fructose 6-phosphate <=> D-Erythrose 4-phosphate + D-Xylulose 5-phosphate. D-Fructose 6-phosphate + D-Glyceraldehyde 3-phosphate <=> D-Erythrose 4-phosphate + D-Xylulose 5-phosphate (R01067, EC 2.2.1.1). Catalysed by transketolase: VL20_2421, VL20_2422, VL20_4106.
* D-Glyceraldehyde 3-phosphate + Sedoheptulose 7-phosphate <=> D-Xylulose 5-phosphate + D-Ribose 5-phosphate. Sedoheptulose 7-phosphate + D-Glyceraldehyde 3-phosphate <=> D-Ribose 5-phosphate + D-Xylulose 5-phosphate (R01641, EC 2.2.1.1). Catalysed by transketolase: VL20_2421, VL20_2422, VL20_4106.
* D-Ribose 5-phosphate <=> 5-Phospho-alpha-D-ribose 1-diphosphate. ATP + D-Ribose 5-phosphate <=> AMP + 5-Phospho-alpha-D-ribose 1-diphosphate (R01049, EC 2.7.6.1). Catalysed by ribose-phosphate pyrophosphokinase: VL20_3945.
* D-Ribose 5-phosphate <=> D-Ribulose 5-phosphate (R01056, EC 5.3.1.6). Catalysed by ribose 5-phosphate isomerase A: VL20_501.
* D-Glyceraldehyde 3-phosphate + Sedoheptulose 7-phosphate <=> D-Erythrose 4-phosphate + D-Fructose 6-phosphate. Sedoheptulose 7-phosphate + D-Glyceraldehyde 3-phosphate <=> D-Erythrose 4-phosphate + D-Fructose 6-phosphate (R08575, EC 2.2.1.2). Catalysed by transaldolase: VL20_2660.
* D-Fructose 6-phosphate <=> D-Fructose 1,6-bisphosphate. D-Fructose 1,6-bisphosphate + H2O <=> D-Fructose 6-phosphate + Orthophosphate (R00762, EC 3.1.3.11). Catalysed by fructose-1,6-bisphosphatase I: VL20_3917; fructose-1,6-bisphosphatase II / sedoheptulose-1,7-bisphosphatase: VL20_5301.
* D-Fructose 6-phosphate <=> D-Fructose 1,6-bisphosphate. Diphosphate + D-Fructose 6-phosphate <=> Orthophosphate + D-Fructose 1,6-bisphosphate (R00764, EC 2.7.1.90). Catalysed by ATP-dependent phosphofructokinase / diphosphate-dependent phosphofructokinase: VL20_1568, VL20_5513.
* 2-Oxoadipate <=> Glutaryl-CoA. 2-Oxoadipate + CoA + NAD+ <=> Glutaryl-CoA + CO2 + NADH + H+ (R01933, EC 1.2.1.-). Catalysed by dihydrolipoyl dehydrogenase: VL20_5845.
* Indole <=> L-Tryptophan. L-Serine + Indole <=> L-Tryptophan + H2O (R00674, EC 4.2.1.20). Catalysed by tryptophan synthase alpha chain: VL20_5625.
* S-Adenosyl-L-methionine <=> S-Adenosylmethioninamine. S-Adenosyl-L-methionine + H+ <=> S-Adenosylmethioninamine + CO2 (R00178, EC 4.1.1.50). Catalysed by S-adenosylmethionine decarboxylase: VL20_3777.
* L-Arginine <=> Agmatine. L-Arginine <=> Agmatine + CO2 (R00566, EC 4.1.1.19). Catalysed by arginine decarboxylase: VL20_5912.
* Agmatine <=> Putrescine. Agmatine + H2O <=> Putrescine + Urea (R01157, EC 3.5.3.11). Catalysed by agmatinase: VL20_5427.
* N1-(3-Aminopropyl)agmatine <=> Spermidine. N1-(3-Aminopropyl)agmatine + H2O <=> Spermidine + Urea (R10347, EC 3.5.3.24). Catalysed by N1-aminopropylagmatine ureohydrolase: VL20_3367.
* Isocitrate <=> 2-Oxoglutarate. Isocitrate + NAD+ <=> 2-Oxoglutarate + CO2 + NADH + H+ (R00709, EC 1.1.1.41). Catalysed by isocitrate dehydrogenase (NAD+): VL20_4668.
* Isocitrate <=> Oxalosuccinate. Isocitrate + NADP+ <=> Oxalosuccinate + NADPH + H+ (R01899, EC 1.1.1.42). Catalysed by isocitrate dehydrogenase: VL20_2156.
* Oxalosuccinate <=> 2-Oxoglutarate. Oxalosuccinate <=> 2-Oxoglutarate + CO2 (R00268, EC 1.1.1.42). Catalysed by isocitrate dehydrogenase: VL20_2156.
* (S)-Malate <=> Fumarate. (S)-Malate <=> Fumarate + H2O (R01082, EC 4.2.1.2). Catalysed by fumarate hydratase, class II: VL20_1116.
* D-Glucose 1-phosphate <=> alpha-D-Glucose 6-phosphate (R00959, EC 5.4.2.2). Catalysed by phosphoglucomutase: VL20_1602.
* alpha-D-Glucose 6-phosphate <=> beta-D-Glucose 6-phosphate (R02739, EC 5.3.1.9). Catalysed by glucose-6-phosphate isomerase: VL20_5786.
* beta-D-Glucose 6-phosphate <=> D-Glucono-1,5-lactone 6-phosphate. beta-D-Glucose 6-phosphate + NADP+ <=> D-Glucono-1,5-lactone 6-phosphate + NADPH + H+ (R02736, EC 1.1.1.363, 1.1.1.49). Catalysed by glucose-6-phosphate 1-dehydrogenase: VL20_2584.
* D-Glucono-1,5-lactone 6-phosphate <=> 6-Phospho-D-gluconate. D-Glucono-1,5-lactone 6-phosphate + H2O <=> 6-Phospho-D-gluconate (R02035, EC 3.1.1.31). Catalysed by 6-phosphogluconolactonase: VL20_2377.
* 6-Phospho-D-gluconate <=> D-Ribulose 5-phosphate. 6-Phospho-D-gluconate + NADP+ <=> D-Ribulose 5-phosphate + CO2 + NADPH + H+ (R01528, EC 1.1.1.44). Catalysed by 6-phosphogluconate dehydrogenase: VL20_4704.
* 6-Phospho-D-gluconate <=> D-Ribulose 5-phosphate. 6-Phospho-D-gluconate + NAD+ <=> D-Ribulose 5-phosphate + CO2 + NADH + H+ (R10221, EC 1.1.1.343). Catalysed by 6-phosphogluconate dehydrogenase: VL20_4704.
* beta-D-Glucose 6-phosphate <=> D-Glucono-1,5-lactone 6-phosphate. beta-D-Glucose 6-phosphate + NAD+ <=> D-Glucono-1,5-lactone 6-phosphate + NADH + H+ (R10907, EC 1.1.1.363). Catalysed by glucose-6-phosphate 1-dehydrogenase: VL20_2584.
* alpha-D-Glucose 6-phosphate <=> beta-D-Fructose 6-phosphate (R02740, EC 5.3.1.9). Catalysed by glucose-6-phosphate isomerase: VL20_5786.
* alpha-D-Glucose 6-phosphate <=> D-Fructose 6-phosphate (R13199, EC 5.3.1.9). Catalysed by glucose-6-phosphate isomerase: VL20_5786.
* D-Glucose 1-phosphate <=> D-Glucose 6-phosphate (R08639, EC 5.4.2.2). Catalysed by phosphoglucomutase: VL20_1602.
* D-Glucose 6-phosphate <=> D-Glucose. ATP + D-Glucose <=> ADP + D-Glucose 6-phosphate (R00299, EC 2.7.1.2). Catalysed by glucokinase: VL20_4953; glucokinase: VL20_4074.
* D-Glucose 6-phosphate <=> D-Fructose 6-phosphate (R00771, EC 5.3.1.9). Catalysed by glucose-6-phosphate isomerase: VL20_5786.
* 1D-myo-Inositol 3-phosphate <=> myo-Inositol. 1D-myo-Inositol 3-phosphate + H2O <=> myo-Inositol + Orthophosphate (R01187, EC 3.1.3.25). Catalysed by myo-inositol-1(or 4)-monophosphatase: VL20_1160, VL20_3749.
* Starch <=> D-Glucose 1-phosphate. Starch + Orthophosphate <=> Amylose + D-Glucose 1-phosphate (R02111, EC 2.4.1.1). Catalysed by glycogen phosphorylase: VL20_1330, VL20_4566; 4-alpha-glucanotransferase: VL20_3281.
* Succinate <=> Succinyl-CoA. ATP + Succinate + CoA <=> ADP + Orthophosphate + Succinyl-CoA (R00405, EC 6.2.1.5). Catalysed by succinyl-CoA synthetase alpha subunit: VL20_5288; succinyl-CoA synthetase beta subunit: VL20_5289.
* Succinate <=> Fumarate. Quinone + Succinate <=> Hydroquinone + Fumarate (R02164, EC 1.3.5.1). Catalysed by succinate dehydrogenase flavoprotein subunit: VL20_335; succinate dehydrogenase iron-sulfur subunit: VL20_1846; succinate dehydrogenase cytochrome b subunit: VL20_6054.
* L-Threonine <=> 2-Oxobutanoate. L-Threonine <=> 2-Oxobutanoate + Ammonia (R00996, EC 4.3.1.19). Catalysed by threonine dehydratase: VL20_5328.
* (2'S)-Deoxymyxol 2'-alpha-L-fucoside <=> (3R,2'S)-Myxol 2'-alpha-L-fucoside (R07556, EC 1.14.13.-). Catalysed by beta-carotene hydroxylase: VL20_110.
* Geranyl diphosphate <=> all-trans-Nonaprenyl diphosphate. Geranyl diphosphate + 7 Isopentenyl diphosphate <=> all-trans-Nonaprenyl diphosphate + 7 Diphosphate (R09250, EC 2.5.1.84). Catalysed by all-trans-nonaprenyl-diphosphate synthase: VL20_2046.
* Links Echinenone and 3'-Hydroxyechinenone. Echinenone + 2 Reduced ferredoxin + H+ + Oxygen <=> 3'-Hydroxyechinenone + 2 Oxidized ferredoxin + H2O (R07561, EC 1.14.13.-). Catalysed by beta-carotene hydroxylase: VL20_110.
* Zeaxanthin <=> Zeaxanthin diglucoside. Zeaxanthin + 2 UDP-glucose <=> Zeaxanthin diglucoside + 2 UDP (R07574, EC 2.4.1.276). Catalysed by zeaxanthin glucosyltransferase: VL20_1296.
* Penicillin <=> Penicilloic acid. Penicillin + H2O <=> Penicilloic acid (R06363, EC 3.5.2.6). Catalysed by beta-lactamase class A: VL20_4751.
* Fe-coproporphyrin III <=> Coproporphyrin III. Fe-coproporphyrin III + 2 H+ <=> Coproporphyrin III + Fe2+ (R11329, EC 4.99.1.9). Catalysed by protoporphyrin/coproporphyrin ferrochelatase: VL20_3181.
* Aminofructose 6-phosphate <=> Iminoerythrose 4-phosphate. Aminofructose 6-phosphate + D-Ribose 5-phosphate <=> Iminoerythrose 4-phosphate + Sedoheptulose 7-phosphate (R06590, EC 2.2.1.1). Catalysed by transketolase: VL20_2421, VL20_2422, VL20_4106.
* AMP <=> ADP. ATP + AMP <=> 2 ADP (R00127, EC 2.7.4.3). Catalysed by adenylate kinase: VL20_981.
* IMP <=> 1-(5'-Phosphoribosyl)-5-formamido-4-imidazolecarboxamide. IMP + H2O <=> 1-(5'-Phosphoribosyl)-5-formamido-4-imidazolecarboxamide (R01127, EC 3.5.4.10). Catalysed by phosphoribosylaminoimidazolecarboxamide formyltransferase / IMP cyclohydrolase: VL20_2126.
* IMP <=> Xanthosine 5'-phosphate. IMP + NAD+ + H2O <=> Xanthosine 5'-phosphate + NADH + H+ (R01130, EC 1.1.1.205). Catalysed by IMP dehydrogenase: VL20_455.
* Xanthosine 5'-phosphate <=> Xanthosine. Xanthosine 5'-phosphate + H2O <=> Xanthosine + Orthophosphate (R02719, EC 3.1.3.5). Catalysed by 5'/3'-nucleotidase: VL20_5858; 5'-nucleotidase / UDP-sugar diphosphatase: VL20_2352.
* L-Asparagine <=> L-Aspartate. L-Asparagine + H2O <=> L-Aspartate + Ammonia (R00485, EC 3.5.1.1). Catalysed by L-asparaginase: VL20_1269; L-asparaginase / beta-aspartyl-peptidase: VL20_5774.
* Sulfate <=> Adenylyl sulfate. ATP + Sulfate <=> Diphosphate + Adenylyl sulfate (R00529, EC 2.7.7.4). Catalysed by sulfate adenylyltransferase: VL20_3081.
* L-Asparagine <=> L-Aspartate. ATP + L-Aspartate + L-Glutamine + H2O <=> AMP + Diphosphate + L-Asparagine + L-Glutamate (R00578, EC 6.3.5.4). Catalysed by asparagine synthase (glutamine-hydrolysing): VL20_4611, VL20_5396.
* (S)-Lactate <=> Pyruvate. (S)-Lactate + NAD+ <=> Pyruvate + NADH + H+ (R00703, EC 1.1.1.27). Catalysed by L-lactate dehydrogenase: VL20_1290.
* Ethanol <=> Acetaldehyde. Ethanol + NADP+ <=> Acetaldehyde + NADPH + H+ (R00746, EC 1.1.1.2). Catalysed by alcohol/geraniol dehydrogenase (NADP+): VL20_2787.
* Ethanol <=> Acetaldehyde. Ethanol + NAD+ <=> Acetaldehyde + NADH + H+ (R00754, EC 1.1.1.1). Catalysed by S-(hydroxymethyl)glutathione dehydrogenase / alcohol dehydrogenase: VL20_5043; acetaldehyde dehydrogenase / alcohol dehydrogenase: VL20_2768.
* L-Leucine <=> 4-Methyl-2-oxopentanoate. L-Leucine + 2-Oxoglutarate <=> 4-Methyl-2-oxopentanoate + L-Glutamate (R01090, EC 2.6.1.42). Catalysed by branched-chain amino acid aminotransferase: VL20_5615.
* beta-D-Glucose <=> beta-D-Glucose 6-phosphate. ATP + beta-D-Glucose <=> ADP + beta-D-Glucose 6-phosphate (R01600, EC 2.7.1.2). Catalysed by glucokinase: VL20_4953; glucokinase: VL20_4074.
* alpha-D-Glucose <=> alpha-D-Glucose 6-phosphate. ATP + alpha-D-Glucose <=> ADP + alpha-D-Glucose 6-phosphate (R01786, EC 2.7.1.2). Catalysed by glucokinase: VL20_4953; glucokinase: VL20_4074.
* Bilirubin <=> Biliverdin. Bilirubin + NAD+ <=> Biliverdin + NADH + H+ (R02391, EC 1.3.1.24). Catalysed by biliverdin reductase: VL20_2197.
* Bilirubin <=> Biliverdin. Bilirubin + NADP+ <=> Biliverdin + NADPH + H+ (R02393, EC 1.3.1.24). Catalysed by biliverdin reductase: VL20_2197.
* Prunasin <=> Mandelonitrile. Prunasin + H2O <=> Mandelonitrile + D-Glucose (R02558, EC 3.2.1.21). Catalysed by beta-glucosidase: VL20_24.
* Prunasin <=> Amygdalin. Prunasin + D-Glucose <=> Amygdalin + H2O (R02985, EC 3.2.1.21). Catalysed by beta-glucosidase: VL20_24.
* 5-Phosphoribosylamine <=> 5'-Phosphoribosylglycinamide. ATP + 5-Phosphoribosylamine + Glycine <=> ADP + Orthophosphate + 5'-Phosphoribosylglycinamide (R04144, EC 6.3.4.13). Catalysed by phosphoribosylamine---glycine ligase: VL20_3888.
* 5'-Phosphoribosylglycinamide <=> 5'-Phosphoribosyl-N-formylglycinamide. 10-Formyltetrahydrofolate + 5'-Phosphoribosylglycinamide <=> Tetrahydrofolate + 5'-Phosphoribosyl-N-formylglycinamide (R04325, EC 2.1.2.2). Catalysed by phosphoribosylglycinamide formyltransferase 1: VL20_2152.
* 5'-Phosphoribosyl-N-formylglycinamide <=> 2-(Formamido)-N1-(5'-phosphoribosyl)acetamidine. ATP + 5'-Phosphoribosyl-N-formylglycinamide + L-Glutamine + H2O <=> ADP + Orthophosphate + 2-(Formamido)-N1-(5'-phosphoribosyl)acetamidine + L-Glutamate (R04463, EC 6.3.5.3). Catalysed by phosphoribosylformylglycinamidine synthase subunit PurS: VL20_947; phosphoribosylformylglycinamidine synthase subunit PurQ / glutaminase: VL20_946; phosphoribosylformylglycinamidine synthase subunit PurL: VL20_4682.
* 2-(Formamido)-N1-(5'-phosphoribosyl)acetamidine <=> Aminoimidazole ribotide. ATP + 2-(Formamido)-N1-(5'-phosphoribosyl)acetamidine <=> ADP + Orthophosphate + Aminoimidazole ribotide (R04208, EC 6.3.3.1). Catalysed by phosphoribosylformylglycinamidine cyclo-ligase: VL20_2545.
* Aminoimidazole ribotide <=> 5-Carboxyamino-1-(5-phospho-D-ribosyl)imidazole. ATP + Aminoimidazole ribotide + HCO3- <=> ADP + Orthophosphate + 5-Carboxyamino-1-(5-phospho-D-ribosyl)imidazole (R07404, EC 6.3.4.18). Catalysed by 5-(carboxyamino)imidazole ribonucleotide synthase: VL20_6314.
* 5-Carboxyamino-1-(5-phospho-D-ribosyl)imidazole <=> 1-(5-Phospho-D-ribosyl)-5-amino-4-imidazolecarboxylate (R07405, EC 5.4.99.18). Catalysed by 5-(carboxyamino)imidazole ribonucleotide mutase: VL20_2038.
* 1-(5-Phospho-D-ribosyl)-5-amino-4-imidazolecarboxylate <=> 1-(5'-Phosphoribosyl)-5-amino-4-(N-succinocarboxamide)-imidazole. ATP + 1-(5-Phospho-D-ribosyl)-5-amino-4-imidazolecarboxylate + L-Aspartate <=> ADP + Orthophosphate + 1-(5'-Phosphoribosyl)-5-amino-4-(N-succinocarboxamide)-imidazole (R04591, EC 6.3.2.6). Catalysed by phosphoribosylaminoimidazole-succinocarboxamide synthase: VL20_4199.
* 1-(5'-Phosphoribosyl)-5-amino-4-(N-succinocarboxamide)-imidazole <=> 1-(5'-Phosphoribosyl)-5-amino-4-imidazolecarboxamide. 1-(5'-Phosphoribosyl)-5-amino-4-(N-succinocarboxamide)-imidazole <=> Fumarate + 1-(5'-Phosphoribosyl)-5-amino-4-imidazolecarboxamide (R04559, EC 4.3.2.2). Catalysed by adenylosuccinate lyase: VL20_5312.
* 1-(5'-Phosphoribosyl)-5-amino-4-imidazolecarboxamide <=> 1-(5'-Phosphoribosyl)-5-formamido-4-imidazolecarboxamide. 10-Formyltetrahydrofolate + 1-(5'-Phosphoribosyl)-5-amino-4-imidazolecarboxamide <=> Tetrahydrofolate + 1-(5'-Phosphoribosyl)-5-formamido-4-imidazolecarboxamide (R04560, EC 2.1.2.3). Catalysed by phosphoribosylaminoimidazolecarboxamide formyltransferase / IMP cyclohydrolase: VL20_2126.
* Chlorophyllide <=> Protochlorophyllide. Chlorophyllide + NADP+ <=> Protochlorophyllide + NADPH + H+ (R03845, EC 1.3.1.33). Catalysed by protochlorophyllide reductase: VL20_1850.
* Chlorophyllide <=> Protochlorophyllide. Chlorophyllide + Oxidized ferredoxin + 2 ADP + 2 Orthophosphate <=> Protochlorophyllide + Reduced ferredoxin + 2 ATP + 2 H2O (R06282, EC 1.3.7.7). Catalysed by light-independent protochlorophyllide reductase subunit L: VL20_4600; light-independent protochlorophyllide reductase subunit N: VL20_4599; light-independent protochlorophyllide reductase subunit B: VL20_853.
* Chlorophyllide <=> Chlorophyll a. Chlorophyllide + Phytyl diphosphate <=> Chlorophyll a + Diphosphate (R06284, EC 2.5.1.62). Catalysed by chlorophyll/bacteriochlorophyll a synthase: VL20_3821.
* Chlorophyllide b <=> Chlorophyll b. Chlorophyllide b + Phytyl diphosphate <=> Chlorophyll b + Diphosphate (R09067, EC 2.5.1.62). Catalysed by chlorophyll/bacteriochlorophyll a synthase: VL20_3821.
* Bacteriochlorophyllide a <=> Geranylgeranyl bacteriochlorophyllide a. Geranylgeranyl diphosphate + Bacteriochlorophyllide a <=> Geranylgeranyl bacteriochlorophyllide a + Diphosphate (R11514, EC 2.5.1.133). Catalysed by chlorophyll/bacteriochlorophyll a synthase: VL20_3821.
* Divinyl chlorophyllide a <=> Divinylprotochlorophyllide. Divinyl chlorophyllide a + NADP+ <=> Divinylprotochlorophyllide + NADPH + H+ (R06286, EC 1.3.1.33). Catalysed by protochlorophyllide reductase: VL20_1850.
* Diplopterol <=> Squalene. Squalene + H2O <=> Diplopterol (R07323, EC 4.2.1.129). Catalysed by squalene-hopene/tetraprenyl-beta-curcumene cyclase: VL20_2504.
* Bacteriochlorophyll a <=> Geranylgeranyl bacteriochlorophyllide a. Bacteriochlorophyll a + 3 NADP+ <=> Geranylgeranyl bacteriochlorophyllide a + 3 NADPH + 3 H+ (R11226, EC 1.3.1.111). Catalysed by geranylgeranyl diphosphate/geranylgeranyl-bacteriochlorophyllide a reductase: VL20_2943.
* UDP-glucose <=> D-Glucose 1-phosphate. UTP + D-Glucose 1-phosphate <=> Diphosphate + UDP-glucose (R00289, EC 2.7.7.9). Catalysed by UTP---glucose-1-phosphate uridylyltransferase: VL20_2516.
* D-Fructose <=> D-Fructose 6-phosphate. ATP + D-Fructose <=> ADP + D-Fructose 6-phosphate (R00760, EC 2.7.1.4). Catalysed by fructokinase: VL20_1087.
* Links UDP-glucose and UDP-6-sulfoquinovose. UDP-glucose + Sulfite <=> UDP-6-sulfoquinovose + H2O (R05775, EC 3.13.1.1). Catalysed by UDP-sulfoquinovose synthase: VL20_3588.
* Prephytoene diphosphate <=> all-trans-Phytoene + Diphosphate (R07270, EC 2.5.1.32). Catalysed by 15-cis-phytoene synthase: VL20_1911.
* Enzyme N6-(dihydrolipoyl)lysine + NAD+ <=> Enzyme N6-(lipoyl)lysine + NADH + H+ (R07618, EC 1.8.1.4). Catalysed by dihydrolipoyl dehydrogenase: VL20_5845.

Other genes on the map
* VL20_4515: Phosphate:acyl-ACP acyltransferase PlsX [K03621; EC 2.3.1.274]
* VL20_1930: UnbL [K21161]
* VL20_1931: hypothetical protein [K21162]
* VL20_1919: hypothetical protein [K21163]

Modules complete in this genome
* Lysine biosynthesis, DAP aminotransferase pathway, aspartate => lysine (M00527)
* Tocopherol/tocotorienol biosynthesis, homogentisate + phytyl/geranylgeranyl-PP => tocopherol/tocotorienol (M00112)
* Valine/isoleucine biosynthesis, pyruvate => valine / 2-oxobutanoate => isoleucine (M00019)
* Cysteine biosynthesis, serine => cysteine (M00021)
* C10-C20 isoprenoid biosynthesis, bacteria (M00364)
* Threonine biosynthesis, aspartate => homoserine => threonine (M00018)
* Heme biosynthesis, plants and bacteria, glutamate => heme (M00121)
* C5 isoprenoid biosynthesis, non-mevalonate pathway (M00096)
* Leucine biosynthesis, 2-oxoisovalerate => 2-oxoisocaproate (M00432)
* dTDP-L-Rha biosynthesis, Glc-1P => dTDP-L-Rha (M00793)
* Zeaxanthin biosynthesis, lycopene => beta-carotene => zeaxanthin (M01045)
